Propanoate metabolism in Streptococcus parauberis KRS 02083
Subsystem of AGORA2 Streptococcus parauberis KRS 02083, a genome-scale metabolic model of Streptococcus parauberis KRS 02083, version 2.01. It holds 10 reactions and 18 genes.

reaction | equation | compartment | EC | gene rule | PMID
2-Hydroxybutyrate:NAD+ Oxidoreductase | 2-Hydroxybutyrate + NAD+ <=> 2-Oxobutanoate + H+ + NADH | cytosol | 1.1.1.27 | WP_003104251.1 or SPJ1_RS02980 | -
2-Oxobutanoate formate lyase | 2-Oxobutanoate + CoA => Formate + Propanoyl-CoA | cytosol | 2.3.1.54 | SPJ1_RS08825 or SPJ1_RS07835 | -
Propanoyl-CoA:acetyl-CoA C-acyltransferase | choloyl-CoA(4-) + Propanoyl-CoA <=> 3alpha,7alpha,12alpha-trihydroxy-24-oxo-5beta-cholestan-26-oyl-CoA(4-) + CoA | cytosol | - | WP_004235288.1 or SPJ1_RS08395 | -
Phosphate acetyltransferase | phosphate + Propanoyl-CoA => CoA + Propanoyl phosphate | cytosol | 2.3.1.8 | SPJ1_RS03105 or WP_003106802.1 | -
Propionate kinase | ADP + Propanoyl phosphate <=> ATP + Propionate | cytosol | 2.7.2.1 | SPJ1_RS09175 or WP_003108638.1 | -
S 2 Methyl 3 oxopropanoyl CoA pyruvate carboxyltransferase | (S)-methylmalonyl-CoA(5-) + Pyruvate <=> Oxaloacetate + Propanoyl-CoA | cytosol | - | SPJ1_RS00430 or WP_004234279.1 | -
Malonyl CoA pyruvate carboxytransferase | Malonyl-CoA + Pyruvate <=> Acetyl-CoA + Oxaloacetate | cytosol | - | SPJ1_RS00430 or WP_004234279.1 | -
Acetoacetyl Coenzyme A:Acetate Coa-Transferase | Acetoacetate + ATP + CoA => Acetoacetyl-CoA + AMP + Diphosphate | cytosol | 6.2.1.16 | (WP_003108872.1 or SPJ1_RS10050) and unknown gene | -
2-methylcitrate dehydratase | 2-methylcitrate(3-) => (Z)-but-2-ene-1,2,3-tricarboxylate + H2O | cytosol | 4.2.1.79 | WP_004347306.1 or SPJ1_RS07655 | -
3-Oxopropanoate:NADP+ oxidoreductase (decarboxylating, CoA-acetylating) | CoA + 3-oxopropanoate + NADP+ <=> H+ + Malonyl-CoA + NADPH | cytosol | - | SPJ1_RS06200 or WP_003108427.1 | -